Organism: Escherichia coli (strain 55989 / EAEC)
Category: Metabolite Pathway / Metabolic
Propagated by homology from SMP0631095

Summary
Phospholipids are membrane components in E. coli. The major phospholipids of E. coli are phosphatidylethanolamine, phosphatidylglycerol, and cardiolipin. All phospholipids contain sn-glycerol-3-phosphate esterified with fatty acids at the sn-1 and sn-2 positions. The reaction starts from a glycerone phosphate (dihydroxyacetone phosphate) produced in glycolysis. The glycerone phosphate is transformed into an sn-glycerol 3-phosphate (glycerol 3 phosphate) by NADPH-driven glycerol-3-phosphate dehydrogenase. sn-Glycerol 3-phosphate is transformed to a 1-acyl-sn-glycerol 3-phosphate (lysophosphatidic acid). This can be achieved by an sn-glycerol-3-phosphate acyltransferase that interacts either with a long-chain acyl-CoA or with an acyl-[acp]. The 1-acyl-sn-glycerol 3-phosphate is transformed into a 1,2-diacyl-sn-glycerol 3-phosphate (phosphatidic acid) through a 1-acylglycerol-3-phosphate O-acyltransferase. This compound is then converted into a CPD-diacylglycerol through a CTP phosphatidate cytididyltransferase. CPD-diacylglycerol can be transformed either into an L-1-phosphatidylserine or an L-1-phosphatidylglycerol-phosphate through a phosphatidylserine synthase or a phosphatidylglycerophosphate synthase, respectively. The L-1-phosphatidylserine transforms into L-1-phosphatidylethanolamine through a phosphatidylserine decarboxylase. On the other hand, L-1-phosphatidylglycerol-phosphate gets transformed into an L-1-phosphatidyl-glycerol through a phosphatidylglycerophosphatase. These 2 products combine to produce a cardiolipin and an ethanolamine. The L-1 phosphatidyl-glycerol can also interact with cardiolipin synthase resulting in a glycerol and a cardiolipin.

References
PMID 19165319

Pathway: Cardiolipin Biosynthesis CL(19:iso/17:0cycw7/19:iso/17:0cycw7) (SMP0669600)